AGORA2 Salmonella enterica subsp enterica serovar Typhimurium str T000240: Pentose and glucuronate interconversions
Organism: Salmonella enterica subsp enterica serovar Typhimurium str T000240
33 reactions and 57 genes.

1. 2-dehydro-3-deoxy-D-pentonate aldolase
   2-Dehydro-3-deoxy-L-pentonate ⇌ glycolaldehyde + Pyruvate  (cytosol)
   Genes: WP_001198742.1

2. 2-Dehydro-3-deoxy-D-fuconate glycolaldehyde
   2-Dehydro-3-deoxy-D-fuconate ⇌ (R)-lactaldehyde + Pyruvate  (cytosol)
   Genes: WP_001198742.1

3. lacaldehyde reductase (R-propane-1,2-diol forming), EC 1.1.1.77
   H+ + (R)-lactaldehyde + NADH ⇌ (R)-propane-1,2-diol + NAD+  (cytosol)
   Genes: AX02_RS19895 or WP_000009249.1 or WP_000013565.1

4. Lacaldehyde reductase (R-propane-1,2-diol forming), NADPH, EC 1.1.1.21
   H+ + (R)-lactaldehyde + NADPH ⇌ (R)-propane-1,2-diol + NADP+  (cytosol)
   Genes: AX02_RS14945 or WP_000843751.1

5. arabinose-5-phosphate isomerase, EC 5.3.1.13
   D-ribulose 5-phosphate(2-) ⇌ D-Arabinose 5-phosphate  (cytosol)
   Genes: AX02_RS21765 or (AX02_RS20135 or AX02_RS20130)

6. ATP:D-arabinose 5-phosphotransferase
   D-Arabinose + ATP ⇌ ADP + D-Arabinose 5-phosphate + H+  (cytosol)
   Genes: AX02_RS24485

7. L-Arabitol:NAD+ 1-oxidoreductase
   L-arabinitol + NAD+ ⇌ L-arabinose + H+ + NADH  (cytosol)
   Genes: WP_000843751.1

8. L-arabinitol:NADP oxidoreductase, EC 1.1.1.21
   L-arabinitol + NADP+ ⇌ L-arabinose + H+ + NADPH  (cytosol)
   Genes: WP_000843751.1

9. L-arabinose isomerase, EC 5.3.1.4
   L-arabinose ⇌ L-Ribulose  (cytosol)
   Genes: (AX02_RS04305 or WP_000151691.1) or (AX02_RS01005 or WP_001170627.1 or AX02_RS15230 or WP_000539333.1 or AX02_RS15125 or AX02_RS11440)

10. altronate hydrolase, EC 4.2.1.7
   D-Altronate → 2-Dehydro-3-deoxy-D-gluconate + H2O  (cytosol)
   Genes: AX02_RS07225

11. 2-dehydro-3-deoxygluconokinase, EC 2.7.1.178, 2.7.1.45
   2-Dehydro-3-deoxy-D-gluconate + ATP → 2-Dehydro-3-deoxy-D-gluconate 6-phosphate + ADP + H+  (cytosol)
   Genes: AX02_RS23310

12. 2-deoxy-D-gluconate 3-dehydrogenase
   2-Dehydro-3-deoxy-D-gluconate + NAD+ ⇌ 2,5-Diketo-3-deoxy-D-gluconate + H+ + NADH  (cytosol)
   Genes: WP_000602490.1 or AX02_RS20125

13. 2-deoxy-D-gluconate 3-dehydrogenase
   2-Deoxy-D-gluconate + NAD+ ⇌ 3-Dehydro-2-deoxy-D-gluconate + H+ + NADH  (cytosol)
   Genes: AX02_RS20125 or WP_000602490.1

14. D ribose aldose ketose isomerase
   D-ribose ⇌ D-ribulose  (cytosol)
   Genes: AX02_RS12850

15. L-Galactono-1,4-lactone:oxygen 3-oxidoreductase
   L-Galactono-1,4-lactone + O2 ⇌ L-ascorbate + Hydrogen peroxide + H+  (cytosol)
   Genes: WP_000853952.1

16. D-Gluconate:NAD+ 5-oxidoreductase
   D-gluconate + NAD+ ⇌ 5-Dehydro-D-gluconate + H+ + NADH  (cytosol)
   Genes: WP_000998688.1

17. D-Galactono-1,4-lactone hydroxyacylhydrolase
   gamma-D-Galactonolactone + H2O ⇌ D-Galactonate + H+  (cytosol)
   Genes: WP_000365078.1 or WP_000560527.1

18. ATP:D-galacturonate 1-phosphotransferase
   ATP + D-Galacturonate ⇌ ADP + D-Galacturonate 1-phosphate  (cytosol)
   Genes: WP_000132082.1

19. glucuronate isomerase (D-glucuronate), EC 5.3.1.12
   D-glucuronate ⇌ D-Fructuronate  (cytosol)
   Genes: WP_000190182.1 or AX02_RS20795

20. Mannonate oxidoreductase, EC 1.1.1.57
   D-Mannonate + NAD+ ⇌ D-Fructuronate + H+ + NADH  (cytosol)
   Genes: (WP_001181258.1 or AX02_RS11660 or AX02_RS20510 or AX02_RS20790) or (WP_000379524.1 or WP_000437132.1)

21. glucuronate isomerase (D-galacturonate), EC 5.3.1.12
   D-Galacturonate ⇌ D-Tagaturonate  (cytosol)
   Genes: WP_000190182.1 or AX02_RS20795

22. 3-keto-L-gulonate 6-phosphate decarboxylase, EC 4.1.1.85
   3-keto-L-gulonate-6-phosphate + H+ → CO2 + L-Xylulose 5-phosphate  (cytosol)
   Genes: AX02_RS02630

23. L-ribulose-5-phosphate 3-epimerase, EC 5.1.3.22, 5.-.-.-
   L-Ribulose 5-phosphate ⇌ L-Xylulose 5-phosphate  (cytosol)
   Genes: 718274.8.3683_38.peg or 718274.8.4693_37.peg

24. D-mannonate hydrolyase, EC 4.2.1.8
   D-Mannonate → 2-Dehydro-3-deoxy-D-gluconate + H2O  (cytosol)
   Genes: WP_000815487.1 or AX02_RS20785

25. ATP:D-ribulose-5-phosphate 1-phosphotransferase, EC 2.7.1.19
   ATP + D-ribulose 5-phosphate(2-) ⇌ ADP + H+ + D-Ribulose 1,5-bisphosphate  (cytosol)
   Genes: WP_001274690.1 or AX02_RS03665

26. L-ribulose-phosphate 4-epimerase, EC 5.1.3.4
   L-Ribulose 5-phosphate ⇌ D-xylulose 5-phosphate(2-)  (cytosol)
   Genes: AX02_RS04300 or WP_000893169.1 or WP_000888683.1

27. Rhamnulokinase, EC 2.7.1.5
   ATP + L-xylulose ⇌ ADP + H+ + L-Xylulose 1-phosphate  (cytosol)
   Genes: AX02_RS00885 or WP_044815441.1

28. UDP galactose:undecaprenyl-phosphate galactose phosphotransferase
   Undecaprenyl phosphate + UDP-D-galactose(2-) ⇌ alpha-D-Galactosyl-diphosphoundecaprenol + UMP  (cytosol)
   Genes: WP_000368707.1 or AX02_RS15115

29. UDP-glucose 4,6-hydro-lyase (UDP-4-dehydro-6-deoxy-D-glucose-forming)
   UDPglucose ⇌ H2O + UDP-4-dehydro-6-deoxy-D-glucose  (cytosol)
   Genes: AX02_RS20785 or WP_000815487.1

30. UDPglucoseNAD+ oxidoreductase, EC 1.1.1.22
   H2O + 2 NAD+ + UDPglucose ⇌ 3 H+ + 2 NADH + UDP-D-glucuronate  (cytosol)
   Genes: WP_000704831.1 or AX02_RS15100

31. xylose isomerase, EC 5.3.1.5
   aldehydo-D-xylose ⇌ D-xylulose  (cytosol)
   Genes: (AX02_RS23595 or WP_001149561.1) or (AX02_RS01785 or WP_000790037.1)

32. 3-Dehydro-L-gulonate:NAD+ 2-oxidoreductase, EC 1.1.1.130
   3-dehydro-L-gulonate + NADP+ ⇌ (4R,5S)-4,5,6-trihydroxy-2,3-dioxohexanoate + H+ + NADPH  (cytosol)
   Genes: AX02_RS23635 or AX02_RS23635

33. 2,3 dioxo-L-gulonate reductase, EC 1.1.1.-
   (4R,5S)-4,5,6-trihydroxy-2,3-dioxohexanoate + H+ + NADH → 3-dehydro-L-gulonate + NAD+  (cytosol)
   Genes: AX02_RS23635 or AX02_RS23635

Genes: WP_001198742.1, AX02_RS23635, AX02_RS21765, AX02_RS20135, AX02_RS20130, WP_000843751.1, AX02_RS07225, AX02_RS24485, AX02_RS04305, WP_000151691.1, AX02_RS01005, WP_001170627.1, AX02_RS15230, WP_000539333.1, AX02_RS15125, AX02_RS11440, AX02_RS23310, WP_000602490.1, AX02_RS20125, AX02_RS12850, WP_000853952.1, WP_000998688.1, WP_000365078.1, WP_000560527.1, WP_000132082.1, WP_000190182.1, AX02_RS20795, AX02_RS02630, AX02_RS19895, WP_000009249.1, WP_000013565.1, AX02_RS14945, WP_001181258.1, AX02_RS11660, AX02_RS20510, AX02_RS20790, WP_000379524.1, WP_000437132.1, WP_000815487.1, AX02_RS20785, WP_001274690.1, AX02_RS03665, 718274.8.3683_38.peg, 718274.8.4693_37.peg, AX02_RS04300, WP_000893169.1, WP_000888683.1, AX02_RS00885, WP_044815441.1, WP_000368707.1, AX02_RS15115, WP_000704831.1, AX02_RS15100, AX02_RS23595, WP_001149561.1, AX02_RS01785, WP_000790037.1